Pentose phosphate pathway in Toxoplasma gondii ME49
Subsystem of model_Tgondii_diamond (BioSystemsUM/merlinv4_paper), a genome-scale metabolic model of Toxoplasma gondii ME49. It holds 18 reactions and 24 genes.

reaction | equation | compartment | EC | gene rule | PMID
R01051__in: ATP + D-Ribose <=> ADP + D-Ribose 5-phosphate | D-Ribose + ATP <=> ADP + D-Ribose 5-phosphate | inside | 2.7.1.15 | TGME49_305030 | -
R01056__in: D-Ribose 5-phosphate <=> D-Ribulose 5-phosphate | D-Ribose 5-phosphate <=> D-Ribulose 5-phosphate | inside | 5.3.1.6 | TGME49_239310 | -
R01529__in: D-Ribulose 5-phosphate <=> D-Xylulose 5-phosphate | D-Ribulose 5-phosphate <=> D-Xylulose 5-phosphate | inside | 5.1.3.1 | TGME49_247670 | -
R01641__in: Sedoheptulose 7-phosphate + D-Glyceraldehyde 3-phosphate <=> D-Ribose 5-phosphate + D-Xylulose 5-phosphate | Sedoheptulose 7-phosphate + D-Glyceraldehyde 3-phosphate <=> D-Xylulose 5-phosphate + D-Ribose 5-phosphate | inside | 2.2.1.1 | TGME49_318310 | -
R01057__in: alpha-D-Ribose 1-phosphate <=> D-Ribose 5-phosphate | alpha-D-Ribose 1-phosphate <=> D-Ribose 5-phosphate | inside | 5.4.2.7, 5.4.2.2 | GPM2 [TGME49_318580] or GPM1 [TGME49_285980] or GPM2 [TGME49_318580] | -
R01049__in: ATP + D-Ribose 5-phosphate <=> AMP + 5-Phospho-alpha-D-ribose 1-diphosphate | ATP + D-Ribose 5-phosphate <=> AMP + 5-Phospho-alpha-D-ribose 1-diphosphate | inside | 2.7.6.1 | TGME49_220100 or TGME49_284580 | -
R01830__in: beta-D-Fructose 6-phosphate + D-Glyceraldehyde 3-phosphate <=> D-Erythrose 4-phosphate + D-Xylulose 5-phosphate | beta-D-Fructose 6-phosphate + D-Glyceraldehyde 3-phosphate <=> D-Xylulose 5-phosphate + D-Erythrose 4-phosphate | inside | 2.2.1.1 | TGME49_318300 or TGME49_318310 | -
R01827__in: Sedoheptulose 7-phosphate + D-Glyceraldehyde 3-phosphate <=> D-Erythrose 4-phosphate + beta-D-Fructose 6-phosphate | Sedoheptulose 7-phosphate + D-Glyceraldehyde 3-phosphate <=> beta-D-Fructose 6-phosphate + D-Erythrose 4-phosphate | inside | 2.2.1.2 | TGME49_229360 | -
R02073__in: Diphosphate + beta-D-Fructose 6-phosphate <=> Orthophosphate + beta-D-Fructose 1,6-bisphosphate | Diphosphate + beta-D-Fructose 6-phosphate <=> beta-D-Fructose 1,6-bisphosphate + Orthophosphate | inside | 2.7.1.90 | TGME49_281400 or TGME49_240890 or PFKII [TGME49_226960] | -
R01070__in: beta-D-Fructose 1,6-bisphosphate <=> Glycerone phosphate + D-Glyceraldehyde 3-phosphate | beta-D-Fructose 1,6-bisphosphate <=> Glycerone phosphate + D-Glyceraldehyde 3-phosphate | inside | 4.1.2.13 | TGME49_321900 or TGME49_236050 or TGME49_236040 | -
R01066__in: 2-Deoxy-D-ribose 5-phosphate <=> D-Glyceraldehyde 3-phosphate + Acetaldehyde | 2-Deoxy-D-ribose 5-phosphate <=> Acetaldehyde + D-Glyceraldehyde 3-phosphate | inside | 4.1.2.4 | TGME49_318750 or TGME49_270650 | -
R04780__in: beta-D-Fructose 1,6-bisphosphate + H2O <=> beta-D-Fructose 6-phosphate + Orthophosphate | H2O + beta-D-Fructose 1,6-bisphosphate <=> beta-D-Fructose 6-phosphate + Orthophosphate | inside | 3.1.3.11 | TGME49_205380 or TGME49_247510 | -
R02740__in: alpha-D-Glucose 6-phosphate <=> beta-D-Fructose 6-phosphate | alpha-D-Glucose 6-phosphate <=> beta-D-Fructose 6-phosphate | inside | 5.3.1.9 | GPI [TGME49_283780] | -
R01528__in: 6-Phospho-D-gluconate + NADP+ <=> D-Ribulose 5-phosphate + CO2 + NADPH + H+ | NADP+ + 6-Phospho-D-gluconate <=> H+ + NADPH + D-Ribulose 5-phosphate + CO2 | inside | 1.1.1.44, 1.1.1.351 | TGME49_307850 or TGME49_242600 | -
R02739__in: alpha-D-Glucose 6-phosphate <=> beta-D-Glucose 6-phosphate | alpha-D-Glucose 6-phosphate <=> beta-D-Glucose 6-phosphate | inside | 5.3.1.9, 5.1.3.15 | GPI [TGME49_283780] | -
R02736__in: beta-D-Glucose 6-phosphate + NADP+ <=> D-Glucono-1,5-lactone 6-phosphate + NADPH + H+ | beta-D-Glucose 6-phosphate + NADP+ <=> D-Glucono-1,5-lactone 6-phosphate + H+ + NADPH | inside | 1.1.1.49, 1.1.1.363 | TGME49_294200 | -
R02749__in: 2-Deoxy-D-ribose 1-phosphate <=> 2-Deoxy-D-ribose 5-phosphate | 2-Deoxy-D-ribose 1-phosphate <=> 2-Deoxy-D-ribose 5-phosphate | inside | 5.4.2.7 | GPM2 [TGME49_318580] | -
R02750__in: 2-Deoxy-D-ribose 5-phosphate + ADP <=> Deoxyribose + ATP | ADP + 2-Deoxy-D-ribose 5-phosphate <=> Deoxyribose + ATP | inside | 2.7.1.229, 2.7.1.15 | TGME49_305030 | -